One subsystem of blankName (saracardoso/Metabolic_Models), a genome-scale metabolic model of Homo sapiens: 39 reactions and 38 genes.

1. MAR02368, EC 1.14.19.3
   H+ + linoleoyl-CoA + NADPH + O2 => gamma-linolenoyl-CoA + 2 H2O + NADP+  (cytosol)
   Genes: FADS2 or FADS1 or FADS3
   KEGG R03814; MetaNetX MNXR108447

2. MAR02371, EC 2.3.1.199
   gamma-linolenoyl-CoA + H+ + malonyl-CoA => 3-oxo-dihomo-gamma-linolenoyl-CoA + CO2 + CoA  (cytosol)
   Genes: ELOVL5 or ELOVL1 or ELOVL4 or ELOVL3 or ELOVL7 or ELOVL6 or ELOVL2
   Evidence: PMID 10970790, 10970790
   MetaNetX MNXR103788

3. MAR02374
   3-oxo-dihomo-gamma-linolenoyl-CoA + H+ + NADPH => 3(S)-hydroxy-dihomo-gamma-linolenoyl-CoA + NADP+  (cytosol)

4. MAR02376
   3(S)-hydroxy-dihomo-gamma-linolenoyl-CoA => H2O + trans-2-cis,cis,cis-8,11,14-eicosatetraenoyl-CoA  (cytosol)

5. MAR02378, EC 1.3.1.93
   H+ + NADPH + trans-2-cis,cis,cis-8,11,14-eicosatetraenoyl-CoA => dihomo-gamma-linolenoyl-CoA + NADP+  (cytosol)
   Genes: TECR or TECRL
   Evidence: PMID 10970790, 10970790
   MetaNetX MNXR103789

6. MAR02380, EC 1.14.19.-
   dihomo-gamma-linolenoyl-CoA + H+ + NADPH + O2 => arachidonyl-CoA + 2 H2O + NADP+  (cytosol)
   Genes: FADS2 or FADS1 or FADS3 Closed in the default model.

7. MAR02383, EC 2.3.1.199
   arachidonyl-CoA + H+ + malonyl-CoA => 3-oxo-docosa-7,10,13,16-all-cis-tetraenoyl-CoA + CO2 + CoA  (cytosol)
   Genes: ELOVL5 or ELOVL1 or ELOVL4 or ELOVL3 or ELOVL7 or ELOVL6 or ELOVL2
   Evidence: PMID 10970790, 10970790
   MetaNetX MNXR103807, MNXR119827

8. MAR02387, EC 1.1.1.330
   3-oxo-docosa-7,10,13,16-all-cis-tetraenoyl-CoA + H+ + NADPH => 3(S)-hydroxy-docosa-7,10,13,16-all-cis-tetraenoyl-CoA + NADP+  (cytosol)
   Genes: HSD17B12
   Evidence: PMID 10970790, 10970790
   MetaNetX MNXR103808

9. MAR02389, EC 4.2.1.134
   3(S)-hydroxy-docosa-7,10,13,16-all-cis-tetraenoyl-CoA => (2E,7Z,10Z,13Z,16Z)-docosapentaenoyl-CoA + H2O  (cytosol)
   Genes: HACD3 or HIGD2A or HACD1 or HACD4 or HACD2
   Evidence: PMID 10970790, 10970790
   MetaNetX MNXR103809

10. MAR02391
   (2E,7Z,10Z,13Z,16Z)-docosapentaenoyl-CoA + H+ + NADPH => (7Z,10Z,13Z,16Z)-docosatetraenoyl-CoA + NADP+  (cytosol)
   Rhea 39332, 39331

11. MAR02393
   (7Z,10Z,13Z,16Z)-docosatetraenoyl-CoA + H+ + NADPH + O2 => (4Z,7Z,10Z,13Z,16Z)-docosapentaenoyl-CoA + 2 H2O + NADP+  (cytosol) Closed in the default model.

12. MAR02395, EC 2.3.1.199
   (7Z,10Z,13Z,16Z)-docosatetraenoyl-CoA + H+ + malonyl-CoA => 3-oxo-tetracosa-9,12,15,18-all-cis-tetraenoyl-CoA + CO2 + CoA  (cytosol)
   Genes: ELOVL5 or ELOVL1 or ELOVL4 or ELOVL3 or ELOVL7 or ELOVL6 or ELOVL2

13. MAR02397, EC 1.1.1.330
   3-oxo-tetracosa-9,12,15,18-all-cis-tetraenoyl-CoA + H+ + NADPH => 3(S)-hydroxy-tetracosa-12,15,18,21-all-cis-tetraenoyl-CoA + NADP+  (cytosol)
   Genes: HSD17B12
   Evidence: PMID 10970790, 10970790
   MetaNetX MNXR103810

14. MAR02399, EC 4.2.1.134
   3(S)-hydroxy-tetracosa-12,15,18,21-all-cis-tetraenoyl-CoA => 2-trans-9,12,15,18-all-cis-tetracosapentaenoyl-CoA + H2O  (cytosol)
   Genes: HACD3 or HIGD2A or HACD1 or HACD4 or HACD2
   Evidence: PMID 10970790, 10970790
   MetaNetX MNXR103811

15. MAR02401, EC 1.3.1.93
   2-trans-9,12,15,18-all-cis-tetracosapentaenoyl-CoA + H+ + NADPH => (9Z,12Z,15Z,18Z)-tetracosatetraenoyl-CoA + NADP+  (cytosol)
   Genes: TECR or TECRL
   Evidence: PMID 10970790, 10970790
   MetaNetX MNXR103806

16. MAR02403
   (9Z,12Z,15Z,18Z)-tetracosatetraenoyl-CoA + H+ + NADPH + O2 => (6Z,9Z,12Z,15Z,18Z)-tetracosapentaenoyl-CoA + 2 H2O + NADP+  (cytosol) Closed in the default model.

17. MAR02415, EC 2.3.1.199
   dihomo-gamma-linolenoyl-CoA + H+ + malonyl-CoA => 3-oxo-docosa-cis,cis,cis-10,13,16-trienoyl-CoA + CO2 + CoA  (cytosol)
   Genes: ELOVL5 or ELOVL1 or ELOVL4 or ELOVL3 or ELOVL7 or ELOVL6 or ELOVL2
   Evidence: PMID 10970790, 10970790
   MetaNetX MNXR103816

18. MAR02417, EC 1.1.1.330
   3-oxo-docosa-cis,cis,cis-10,13,16-trienoyl-CoA + H+ + NADPH => 3(S)-hydroxy-10,13,16-all-cis-docosatrienoyl-CoA + NADP+  (cytosol)
   Genes: HSD17B12
   Evidence: PMID 10970790, 10970790
   MetaNetX MNXR103817

19. MAR02419, EC 4.2.1.134
   3(S)-hydroxy-10,13,16-all-cis-docosatrienoyl-CoA => H2O + trans,cis,cis,cis-2,10,13,16-docosatetraenoyl-CoA  (cytosol)
   Genes: HACD3 or HIGD2A or HACD1 or HACD4 or HACD2
   Evidence: PMID 10970790, 10970790
   MetaNetX MNXR103818

20. MAR02421, EC 1.3.1.93
   H+ + NADPH + trans,cis,cis,cis-2,10,13,16-docosatetraenoyl-CoA => 10,13,16-docosatrienoyl-CoA + NADP+  (cytosol)
   Genes: TECR or TECRL
   Evidence: PMID 10970790, 10970790
   MetaNetX MNXR103819

21. MAR02408, EC 1.3.3.6
   (6Z,9Z,12Z,15Z,18Z)-tetracosapentaenoyl-CoA + O2 => H2O2 + trans-2-all-cis-6,9,12,15,18-tetracosahexaenoyl-CoA  (peroxisome)
   Genes: ACOX3 or ACOX1
   Evidence: PMID 11734209, 11734209

22. MAR02409, EC 4.2.1.17
   H2O + trans-2-all-cis-6,9,12,15,18-tetracosahexaenoyl-CoA => 3(S)-hydroxy-tetracosa-6,9,12,15,18-all-cis-pentaenoyl-CoA  (peroxisome)
   Genes: HADHA and EHHADH and ECI1 and ECI2
   Evidence: PMID 11734209, 11734209

23. MAR02410, EC 1.1.1.35, 1.1.1.211
   3(S)-hydroxy-tetracosa-6,9,12,15,18-all-cis-pentaenoyl-CoA + NAD+ => 3-oxo-all-cis-6,9,12,15,18-tetracosapentaenoyl-CoA + H+ + NADH  (peroxisome)
   Genes: ACAA1 and EHHADH and HSD17B4
   Evidence: PMID 11734209, 11734209

24. MAR02411, EC 2.3.1.16
   3-oxo-all-cis-6,9,12,15,18-tetracosapentaenoyl-CoA + CoA => (4Z,7Z,10Z,13Z,16Z)-docosapentaenoyl-CoA + acetyl-CoA  (peroxisome)
   Genes: ACAA1 and MYO5B
   Evidence: PMID 11734209, 11734209
   KEGG R07953

25. MAR02423, EC 2.3.1.199
   H+ + linoleoyl-CoA + malonyl-CoA => 3-oxoeicosa-cis,cis-11,14-dienoyl-CoA + CO2 + CoA  (cytosol)
   Genes: ELOVL5 or ELOVL1 or ELOVL4 or ELOVL3 or ELOVL7 or ELOVL6 or ELOVL2
   Evidence: PMID 10970790, 10970790
   MetaNetX MNXR103812

26. MAR02426, EC 1.1.1.330
   3-oxoeicosa-cis,cis-11,14-dienoyl-CoA + H+ + NADPH => (3S)-hydroxy-eicosa-cis,cis-11,14-dienoyl-CoA + NADP+  (cytosol)
   Genes: HSD17B12
   Evidence: PMID 10970790, 10970790
   MetaNetX MNXR103813

27. MAR02428, EC 4.2.1.134
   (3S)-hydroxy-eicosa-cis,cis-11,14-dienoyl-CoA => H2O + trans,cis,cis-2,11,14-eicosatrienoyl-CoA  (cytosol)
   Genes: HACD3 or HIGD2A or HACD1 or HACD4 or HACD2
   Evidence: PMID 10970790, 10970790
   MetaNetX MNXR103814

28. MAR02430, EC 1.3.1.93
   H+ + NADPH + trans,cis,cis-2,11,14-eicosatrienoyl-CoA => (11Z,14Z)-eicosadienoyl-CoA + NADP+  (cytosol)
   Genes: TECR or TECRL
   Evidence: PMID 10970790, 10970790
   MetaNetX MNXR103815

29. MAR02433, EC 2.3.1.199
   (11Z,14Z)-eicosadienoyl-CoA + H+ + malonyl-CoA => 3-oxodocasa-cis,cis-13,16-dienoyl-CoA + CO2 + CoA  (cytosol)
   Genes: ELOVL5 or ELOVL1 or ELOVL4 or ELOVL3 or ELOVL7 or ELOVL6 or ELOVL2
   Evidence: PMID 10970790, 10970790
   MetaNetX MNXR103812

30. MAR02434, EC 1.1.1.330
   3-oxodocasa-cis,cis-13,16-dienoyl-CoA + H+ + NADPH => (3S)-hydroxy-docasa-cis,cis-13,16-dienoyl-CoA + NADP+  (cytosol)
   Genes: HSD17B12
   Evidence: PMID 10970790, 10970790
   MetaNetX MNXR103813

31. MAR02435, EC 4.2.1.134
   (3S)-hydroxy-docasa-cis,cis-13,16-dienoyl-CoA => H2O + trans,cis,cis-2,13,16-docasatrienoyl-CoA  (cytosol)
   Genes: HACD3 or HIGD2A or HACD1 or HACD4 or HACD2
   Evidence: PMID 10970790, 10970790
   MetaNetX MNXR103814

32. MAR02436, EC 1.3.1.93
   H+ + NADPH + trans,cis,cis-2,13,16-docasatrienoyl-CoA => (13Z,16Z)-docosadienoyl-CoA + NADP+  (cytosol)
   Genes: TECR or TECRL
   Evidence: PMID 10970790, 10970790
   MetaNetX MNXR103815

33. MAR03452, EC 1.3.8.7, 1.3.8.8, 1.3.8.9, 1.3.99.-
   FAD + gamma-linolenoyl-CoA => (2E,6Z,9Z,12Z)-octadecatetraenoyl-CoA + FADH2  (mitochondria)
   Genes: ACADVL or ACADL or ACADM or ACAD9
   Evidence: PMID 10407780, 7775433

34. MAR03453, EC 4.2.1.17
   (2E,6Z,9Z,12Z)-octadecatetraenoyl-CoA + H2O => 3(S)-hydroxy-(6Z,9Z,12Z)-octadecatrienoyl-CoA  (mitochondria)
   Genes: HADHA and EHHADH and ECHS1
   Evidence: PMID 10407780, 7775433

35. MAR03454, EC 1.1.1.35, 1.1.1.211
   3(S)-hydroxy-(6Z,9Z,12Z)-octadecatrienoyl-CoA + NAD+ <=> 3-oxo-(6Z,9Z,12Z)-octadecatrienoyl-CoA + H+ + NADH  (mitochondria)
   Genes: HSD17B10 and HADHA and HADH
   Evidence: PMID 10407780, 7775433

36. MAR03455, EC 2.3.1.16, 1.1.1.211
   (4Z,7Z,10Z)-hexadecatrienoyl-CoA + acetyl-CoA <=> 3-oxo-(6Z,9Z,12Z)-octadecatrienoyl-CoA + CoA  (mitochondria)
   Genes: HADHA and HADHB and ACAA2
   Evidence: PMID 10407780, 7775433

37. MAR03456, EC 1.3.8.7, 1.3.8.8, 1.3.8.9, 1.3.99.-
   (4Z,7Z,10Z)-hexadecatrienoyl-CoA + O2 => (2E,4Z,7Z,10Z)-hexadecatetraenoyl-CoA + H2O2  (mitochondria)
   Genes: ACADVL or ACADL or ACADM or ACAD9
   Evidence: PMID 10407780, 7775433

38. MAR03457, EC 1.3.1.34
   (2E,4Z,7Z,10Z)-hexadecatetraenoyl-CoA + H+ + NADPH <=> (3Z,7Z,10Z)-hexadecatrienoyl-CoA + NADP+  (mitochondria)
   Genes: DECR1 or DECR2
   Evidence: PMID 10407780, 7775433

39. MAR03458, EC 5.3.3.8
   (3Z,7Z,10Z)-hexadecatrienoyl-CoA => trans,cis,cis-2,7,10-hexadecatrienoyl-CoA  (mitochondria)
   Genes: ECI1 or ECI2
   Evidence: PMID 10407780, 7775433

Genes: FADS2, FADS1, FADS3, ELOVL5, ELOVL1, ELOVL4, ELOVL3, ELOVL7, ELOVL6, ELOVL2, TECR, TECRL, HSD17B12, HACD3, HIGD2A, HACD1, HACD4, HACD2, ACOX3, ACOX1, HADHA, EHHADH, ECI1, ECI2, ACAA1, HSD17B4, MYO5B, ACADVL, ACADL, ACADM, ACAD9, ECHS1, HSD17B10, HADH, HADHB, ACAA2, DECR1, DECR2

Subsystem: Omega-6 fatty acid metabolism